EMBL GEMs Campylobacter gracilis ATCC 33236: Vitamins and Cofactor Biosynthesis
Organism: Campylobacter gracilis ATCC 33236
9 reactions and 7 genes.
The model file names no subsystems; reactions are grouped by the subsystem or pathway that their identifiers have in BiGG, VMH, KEGG or MetaCyc, so a group may be only a fragment of its pathway.

reaction | equation | compartment | EC | gene rule | PMID
ACPS: Acyl Carrier Protein Synthase | CoA + H2O => 2 H+ + Pantetheine 4'-phosphate + Adenosine 3',5'-bisphosphate | cytosol | 3.6.1.- | WP_005872096.1 | -
FUTS: Futalosine synthase | Chorismate + H+ + IMP + Phosphoenolpyruvate => CO2 + 2 Phosphate + Pyruvate + Futalosine | cytosol | - | WP_005869801.1 | -
FUTH: Futalosine hydrolase | H2O + Futalosine => Hypoxanthine + De-hypoxanthine futalosine | cytosol | 3.2.2.26 | - | -
DHXFUTC: Dehypoxanthinylfutalosine cyclase | 2 S-Adenosyl-L-methionine + 2 Flavodoxin reduced + De-hypoxanthine futalosine => 2 5'-Deoxyadenosine + 2 Flavodoxin semi oxidized + 2 L-Methionine + Cyclic de-hypoxanthine futalosine | cytosol | - | WP_005870347.1 or WP_005871630.1 | -
DHNAS: 1,4-dihydroxy-6-naphthoate synthase | Cyclic de-hypoxanthine futalosine => 1,4-Dihydroxy-2-naphthoate + D-Glyceraldehyde | cytosol | - | WP_005871556.1 | -
HMPK2: Hydroxymethylpyrimidine kinase (CTP) | 4-Amino-5-hydroxymethyl-2-methylpyrimidine + CTP => 4-Amino-2-methyl-5-phosphomethylpyrimidine + CDP + H+ | cytosol | - | WP_005871168.1 | -
HMPK3: Hydroxymethylpyrimidine kinase (UTP) | 4-Amino-5-hydroxymethyl-2-methylpyrimidine + UTP => 4-Amino-2-methyl-5-phosphomethylpyrimidine + H+ + UDP | cytosol | - | WP_005871168.1 | -
HMPK4: Hydroxymethylpyrimidine kinase (GTP) | 4-Amino-5-hydroxymethyl-2-methylpyrimidine + GTP => 4-Amino-2-methyl-5-phosphomethylpyrimidine + GDP + H+ | cytosol | - | WP_005871168.1 | -
PPNCL: Phosphopantothenate-cysteine ligase | D-4'-Phosphopantothenate + CTP + L-Cysteine => N-((R)-4-Phosphopantothenoyl)-L-cysteine + CDP + H+ + Phosphate | cytosol | 6.3.2.5 | WP_005873231.1 | -

Genes: WP_005872096.1, WP_005871556.1, WP_005870347.1, WP_005871630.1, WP_005869801.1, WP_005871168.1, WP_005873231.1